Biosynthesis of cofactors - Alkaliphilus oremlandii
KEGG pathway aoe01240
Organism: Alkaliphilus oremlandii (Prokaryotes > Bacteria > Clostridia > Alkaliphilus)
Genes are placed on KEGG's reference pathway by orthology. The organism may not use every step.
Class: Pathway map

Coenzyme A biosynthesis, pantothenate => CoA (module M00120, complete in this genome):
1. Pantothenate => D-4'-Phosphopantothenate. ATP + Pantothenate <=> ADP + D-4'-Phosphopantothenate (R03018, EC 2.7.1.33). Catalysed by type III pantothenate kinase: Clos_0446.
2. D-4'-Phosphopantothenate => (R)-4'-Phosphopantothenoyl-L-cysteine. CTP + D-4'-Phosphopantothenate + L-Cysteine <=> CMP + Diphosphate + (R)-4'-Phosphopantothenoyl-L-cysteine (R04231, EC 6.3.2.5). Catalysed by phosphopantothenoylcysteine decarboxylase / phosphopantothenate---cysteine ligase: Clos_1425.
3. (R)-4'-Phosphopantothenoyl-L-cysteine => Pantetheine 4'-phosphate. (R)-4'-Phosphopantothenoyl-L-cysteine <=> Pantetheine 4'-phosphate + CO2 (R03269, EC 4.1.1.36). Catalysed by phosphopantothenoylcysteine decarboxylase / phosphopantothenate---cysteine ligase: Clos_1425.
4. Pantetheine 4'-phosphate => Dephospho-CoA. ATP + Pantetheine 4'-phosphate <=> Diphosphate + Dephospho-CoA (R03035, EC 2.7.7.3). Catalysed by pantetheine-phosphate adenylyltransferase: Clos_1443.
5. Dephospho-CoA => CoA. ATP + Dephospho-CoA <=> ADP + CoA (R00130, EC 2.7.1.24). Catalysed by dephospho-CoA kinase: Clos_1207.

C1-unit interconversion, prokaryotes (module M00140, complete in this genome):
1. Tetrahydrofolate => 5,10-Methylenetetrahydrofolate. 5,10-Methylenetetrahydrofolate + Glycine + H2O <=> Tetrahydrofolate + L-Serine (R00945, EC 2.1.2.1). Catalysed by glycine hydroxymethyltransferase: Clos_1700.
2. 5,10-Methylenetetrahydrofolate <=> 5,10-Methenyltetrahydrofolate. 5,10-Methylenetetrahydrofolate + NADP+ <=> 5,10-Methenyltetrahydrofolate + NADPH (R01220, EC 1.5.1.5). Catalysed by methylenetetrahydrofolate dehydrogenase (NADP+) / methenyltetrahydrofolate cyclohydrolase: Clos_0249.
3. 5,10-Methenyltetrahydrofolate <=> 10-Formyltetrahydrofolate. 5,10-Methenyltetrahydrofolate + H2O <=> 10-Formyltetrahydrofolate + H+ (R01655, EC 3.5.4.9). Catalysed by methylenetetrahydrofolate dehydrogenase (NADP+) / methenyltetrahydrofolate cyclohydrolase: Clos_0249; methenyltetrahydrofolate cyclohydrolase: Clos_0294.
4. 10-Formyltetrahydrofolate => Tetrahydrofolate. Tetrahydrofolate + Formate + ATP <=> ADP + Orthophosphate + 10-Formyltetrahydrofolate (R00943, EC 6.3.4.3). Catalysed by formate--tetrahydrofolate ligase: Clos_2127.

Cobalamin biosynthesis, anaerobic, uroporphyrinogen III => sirohydrochlorin => cobyrinate a,c-diamide (module M00924, partly present):
1. Uroporphyrinogen III => Precorrin 2. 2 S-Adenosyl-L-methionine + Uroporphyrinogen III <=> 2 S-Adenosyl-L-homocysteine + Precorrin 2 (R03194, EC 2.1.1.107). Catalysed by uroporphyrinogen III methyltransferase / synthase: Clos_1328.
2. Precorrin 2 => Sirohydrochlorin. Reaction R03947. No gene is listed for this step.
3. Sirohydrochlorin => Cobalt-sirohydrochlorin. Sirohydrochlorin + Cobalt ion <=> Cobalt-sirohydrochlorin + 2 H+ (R05807, EC 4.99.1.3). Catalysed by sirohydrochlorin cobaltochelatase: Clos_0323.
4. Cobalt-sirohydrochlorin => Cobalt-factor III. Cobalt-sirohydrochlorin + S-Adenosyl-L-methionine <=> Cobalt-factor III + S-Adenosyl-L-homocysteine (R05808, EC 2.1.1.151). Catalysed by precorrin-2/cobalt-factor-2 C20-methyltransferase: Clos_1023.
5. Cobalt-factor III => Cobalt-precorrin 4. S-Adenosyl-L-methionine + Cobalt-factor III + Reduced acceptor <=> S-Adenosyl-L-homocysteine + Cobalt-precorrin 4 + Acceptor (R11580, EC 2.1.1.272). Catalysed by precorrin-3B C17-methyltransferase / cobalt-factor III methyltransferase: Clos_1021.
6. Cobalt-precorrin 4 => Cobalt-precorrin 5A. Cobalt-precorrin 4 + S-Adenosyl-L-methionine <=> Cobalt-precorrin 5A + S-Adenosyl-L-homocysteine (R05810, EC 2.1.1.271). Catalysed by precorrin-4/cobalt-precorrin-4 C11-methyltransferase: Clos_1019.
7. Cobalt-precorrin 5A => Cobalt-precorrin 5B. Cobalt-precorrin 5A + H2O <=> Cobalt-precorrin 5B + Acetaldehyde (R07772, EC 3.7.1.12). Catalysed by cobalt-precorrin 5A hydrolase: Clos_1020.
8. Cobalt-precorrin 5B => Cobalt-precorrin 6. Cobalt-precorrin 5B + S-Adenosyl-L-methionine <=> Cobalt-precorrin 6 + S-Adenosyl-L-homocysteine (R07773, EC 2.1.1.195). Catalysed by cobalt-precorrin-5B (C1)-methyltransferase: Clos_1016.
9. Cobalt-precorrin 6 => Cobalt-dihydro-precorrin 6. Cobalt-precorrin 6 + NADH + H+ <=> Cobalt-dihydro-precorrin 6 + NAD+ (R05812, EC 1.3.1.106). Catalysed by precorrin-6A/cobalt-precorrin-6A reductase: Clos_1022, Clos_1326.
10. Cobalt-dihydro-precorrin 6 => Cobalt-precorrin 7. Cobalt-dihydro-precorrin 6 + S-Adenosyl-L-methionine <=> Cobalt-precorrin 7 + S-Adenosyl-L-homocysteine + CO2 (R07774, EC 2.1.1.196). Catalysed by cobalt-precorrin-6B (C15)-methyltransferase: Clos_1018.
11. Cobalt-precorrin 7 => Cobalt-precorrin 8. Cobalt-precorrin 7 + S-Adenosyl-L-methionine <=> Cobalt-precorrin 8 + S-Adenosyl-L-homocysteine (R07775, EC 2.1.1.289). Catalysed by cobalt-precorrin-7 (C5)-methyltransferase: Clos_1017.
12. Cobalt-precorrin 8 <=> Cobyrinate (R05814, EC 5.4.99.60). Catalysed by precorrin-8X/cobalt-precorrin-8 methylmutase: Clos_1015.
13. Cobyrinate => Cob(II)yrinate a,c diamide. Cobyrinate + 2 L-Glutamine + 2 ATP + 2 H2O <=> Cob(II)yrinate a,c diamide + 2 L-Glutamate + 2 ADP + 2 Orthophosphate (R05815, EC 6.3.5.11). Catalysed by cobyrinic acid a,c-diamide synthase: Clos_0862.

Cobalamin biosynthesis, cobyrinate a,c-diamide => cobalamin (module M00122, partly present):
1. Cob(II)yrinate a,c diamide => Adenosyl cobyrinate a,c diamide. 2 ATP + 2 Cob(II)yrinate a,c diamide + [Reduced NADPH---hemoprotein reductase] <=> 2 Triphosphate + 2 Adenosyl cobyrinate a,c diamide + [Oxidized NADPH---hemoprotein reductase] (R12184, EC 2.5.1.17). Catalysed by cob(I)alamin adenosyltransferase: Clos_0793, Clos_1352.
2. Adenosyl cobyrinate a,c diamide => Adenosyl cobyrinate hexaamide. Adenosyl cobyrinate a,c diamide + 4 L-Glutamine + 4 ATP + 4 H2O <=> Adenosyl cobyrinate hexaamide + 4 L-Glutamate + 4 Orthophosphate + 4 ADP (R05225, EC 6.3.5.10). Catalysed by adenosylcobyric acid synthase: Clos_0863.
3. Adenosyl cobyrinate hexaamide => Adenosyl cobinamide. ATP + Adenosyl cobyrinate hexaamide + (R)-1-Aminopropan-2-ol <=> ADP + Orthophosphate + Adenosyl cobinamide (R07302, EC 6.3.1.10). Catalysed by adenosylcobinamide-phosphate synthase: Clos_2212.
4. Adenosyl cobinamide => Adenosyl cobinamide phosphate. Adenosyl cobinamide + ATP <=> Adenosyl cobinamide phosphate + ADP (R05221, EC 2.7.1.156). Catalysed by adenosylcobinamide kinase / adenosylcobinamide-phosphate guanylyltransferase: Clos_2210. Alternatively: Adenosyl cobinamide + GTP <=> Adenosyl cobinamide phosphate + GDP (R06558, EC 2.7.1.156). Catalysed by adenosylcobinamide kinase / adenosylcobinamide-phosphate guanylyltransferase: Clos_2210.
  Alternative to steps 3-4: Adenosyl cobyrinate hexaamide => Adenosyl cobinamide phosphate. Adenosyl cobyrinate hexaamide + D-1-Aminopropan-2-ol O-phosphate + ATP <=> Adenosyl cobinamide phosphate + ADP + Orthophosphate (R06529, EC 6.3.1.10). Catalysed by adenosylcobinamide-phosphate synthase: Clos_2212.
5. Adenosyl cobinamide phosphate => Adenosine-GDP-cobinamide. Adenosyl cobinamide phosphate + GTP <=> Adenosine-GDP-cobinamide + Diphosphate (R05222, EC 2.7.7.62). Catalysed by adenosylcobinamide kinase / adenosylcobinamide-phosphate guanylyltransferase: Clos_2210.
6. New starting compound: Dimethylbenzimidazole => N1-(5-Phospho-alpha-D-ribosyl)-5,6-dimethylbenzimidazole. Reaction R04148. No gene is listed for this step.
7. N1-(5-Phospho-alpha-D-ribosyl)-5,6-dimethylbenzimidazole => alpha-Ribazole. N1-(5-Phospho-alpha-D-ribosyl)-5,6-dimethylbenzimidazole + H2O <=> alpha-Ribazole + Orthophosphate (R04594, EC 3.1.3.73). Catalysed by alpha-ribazole phosphatase: Clos_2208.
8. Adenosine-GDP-cobinamide + alpha-Ribazole => Cobamide coenzyme. Cobamide coenzyme + GMP <=> Adenosine-GDP-cobinamide + alpha-Ribazole (R05223, EC 2.7.8.26). Catalysed by adenosylcobinamide-GDP ribazoletransferase: Clos_2209.

Cobalamin biosynthesis, aerobic, uroporphyrinogen III => precorrin 2 => cobyrinate a,c-diamide (module M00925, partly present):
1. Uroporphyrinogen III => Precorrin 2. Reaction R03194 (Clos_1328), as in step 1 of module M00924.
2. Precorrin 2 => Precorrin 3A. S-Adenosyl-L-methionine + Precorrin 2 <=> S-Adenosyl-L-homocysteine + Precorrin 3A + H+ (R03948, EC 2.1.1.130). Catalysed by precorrin-2/cobalt-factor-2 C20-methyltransferase: Clos_1023.
3. Precorrin 3A => Precorrin 3B. Reaction R05217. No gene is listed for this step.
4. Precorrin 3B => Precorrin 4. S-Adenosyl-L-methionine + Precorrin 3B <=> S-Adenosyl-L-homocysteine + Precorrin 4 (R05180, EC 2.1.1.131). Catalysed by precorrin-3B C17-methyltransferase / cobalt-factor III methyltransferase: Clos_1021.
5. Precorrin 4 => Precorrin 5. S-Adenosyl-L-methionine + Precorrin 4 <=> S-Adenosyl-L-homocysteine + Precorrin 5 (R05181, EC 2.1.1.133). Catalysed by precorrin-4/cobalt-precorrin-4 C11-methyltransferase: Clos_1019.
6. Precorrin 5 => Precorrin 6X. Reaction R05219. No gene is listed for this step.
7. Precorrin 6X => Precorrin 6Y. Precorrin 6Y + NADP+ <=> Precorrin 6X + NADPH + H+ (R05150, EC 1.3.1.54). Catalysed by precorrin-6A/cobalt-precorrin-6A reductase: Clos_1022, Clos_1326.
8. Precorrin 6Y => Precorrin 8X. Reaction R05149. No gene is listed for this step.
9. Precorrin 8X <=> Hydrogenobyrinate (R05177, EC 5.4.99.61). Catalysed by precorrin-8X/cobalt-precorrin-8 methylmutase: Clos_1015.
10. Hydrogenobyrinate => Hydrogenobyrinate a,c diamide. Hydrogenobyrinate + 2 L-Glutamine + 2 ATP + 2 H2O <=> Hydrogenobyrinate a,c diamide + 2 Orthophosphate + 2 L-Glutamate + 2 ADP (R05224, EC 6.3.5.9). Catalysed by cobyrinic acid a,c-diamide synthase: Clos_0862.
11. Hydrogenobyrinate a,c diamide => Cob(II)yrinate a,c diamide. Hydrogenobyrinate a,c diamide + Cobalt ion + ATP + H2O <=> Cob(II)yrinate a,c diamide + Orthophosphate + ADP + H+ (R05227, EC 6.6.1.2). Catalysed by cobaltochelatase CobN: Clos_2328.

Heme biosynthesis, plants and bacteria, glutamate => heme (module M00121, partly present):
1. L-Glutamate => L-Glutamyl-tRNA(Glu). tRNA(Glu) + L-Glutamate + ATP <=> L-Glutamyl-tRNA(Glu) + Diphosphate + AMP (R05578, EC 6.1.1.24). Catalysed by nondiscriminating glutamyl-tRNA synthetase: Clos_0467.
2. L-Glutamyl-tRNA(Glu) => (S)-4-Amino-5-oxopentanoate. L-Glutamyl-tRNA(Glu) + NADPH + H+ <=> (S)-4-Amino-5-oxopentanoate + tRNA(Glu) + NADP+ (R04109, EC 1.2.1.70). Catalysed by glutamyl-tRNA reductase: Clos_1324.
3. (S)-4-Amino-5-oxopentanoate => 5-Aminolevulinate. 5-Aminolevulinate <=> (S)-4-Amino-5-oxopentanoate (R02272, EC 5.4.3.8). Catalysed by glutamate-1-semialdehyde 2,1-aminomutase: Clos_1330.
4. 5-Aminolevulinate => Porphobilinogen. 2 5-Aminolevulinate <=> Porphobilinogen + 2 H2O (R00036, EC 4.2.1.24). Catalysed by porphobilinogen synthase: Clos_1329.
5. Porphobilinogen => Hydroxymethylbilane. 4 Porphobilinogen + H2O <=> Hydroxymethylbilane + 4 Ammonia (R00084, EC 2.5.1.61). Catalysed by hydroxymethylbilane synthase: Clos_1327.
6. Hydroxymethylbilane => Uroporphyrinogen III. Hydroxymethylbilane <=> Uroporphyrinogen III + H2O (R03165, EC 4.2.1.75). Catalysed by uroporphyrinogen III methyltransferase / synthase: Clos_1328.
7. Uroporphyrinogen III => Coproporphyrinogen III. Reaction R03197. No gene is listed for this step.
8. Coproporphyrinogen III => Protoporphyrinogen IX. Reaction R03220 or R06895. No gene is listed for this step.
9. Protoporphyrinogen IX => Protoporphyrin. Reaction R03222 or R09489 or R12605. No gene is listed for this step.
10. Protoporphyrin => Heme. Reaction R00310. No gene is listed for this step.

Pimeloyl-ACP biosynthesis, BioC-BioH pathway, malonyl-ACP => pimeloyl-ACP (module M00572, partly present):
1. Malonyl-[acyl-carrier protein] => Malonyl-[acp] methyl ester. Reaction R09543. No gene is listed for this step.
2. Malonyl-[acp] methyl ester => 3-Ketoglutaryl-[acp] methyl ester. Malonyl-[acp] methyl ester + Malonyl-[acyl-carrier protein] <=> 3-Ketoglutaryl-[acp] methyl ester + CO2 + Acyl-carrier protein (R10115, EC 2.3.1.179). Catalysed by 3-oxoacyl-[acyl-carrier-protein] synthase II: Clos_1457.
3. 3-Ketoglutaryl-[acp] methyl ester => 3-Hydroxyglutaryl-[acp] methyl ester. 3-Ketoglutaryl-[acp] methyl ester + NADPH + H+ <=> 3-Hydroxyglutaryl-[acp] methyl ester + NADP+ (R10116, EC 1.1.1.100). Catalysed by 3-oxoacyl-[acyl-carrier protein] reductase: Clos_0089, Clos_0257, Clos_1455, Clos_2696.
4. 3-Hydroxyglutaryl-[acp] methyl ester => Enoylglutaryl-[acp] methyl ester. 3-Hydroxyglutaryl-[acp] methyl ester <=> Enoylglutaryl-[acp] methyl ester + H2O (R10117, EC 4.2.1.59). Catalysed by 3-hydroxyacyl-[acyl-carrier-protein] dehydratase: Clos_2536.
5. Enoylglutaryl-[acp] methyl ester => Glutaryl-[acp] methyl ester. Reaction R10118. No gene is listed for this step.
6. Glutaryl-[acp] methyl ester => 3-Ketopimeloyl-[acp] methyl ester. Glutaryl-[acp] methyl ester + Malonyl-[acyl-carrier protein] <=> 3-Ketopimeloyl-[acp] methyl ester + CO2 + Acyl-carrier protein (R10119, EC 2.3.1.179). Catalysed by 3-oxoacyl-[acyl-carrier-protein] synthase II: Clos_1457.
7. 3-Ketopimeloyl-[acp] methyl ester => 3-Hydroxypimeloyl-[acp] methyl ester. 3-Ketopimeloyl-[acp] methyl ester + NADPH + H+ <=> 3-Hydroxypimeloyl-[acp] methyl ester + NADP+ (R10120, EC 1.1.1.100). Catalysed by 3-oxoacyl-[acyl-carrier protein] reductase: Clos_0089, Clos_0257, Clos_1455, Clos_2696.
8. 3-Hydroxypimeloyl-[acp] methyl ester => Enoylpimeloyl-[acp] methyl ester. 3-Hydroxypimeloyl-[acp] methyl ester <=> Enoylpimeloyl-[acp] methyl ester + H2O (R10121, EC 4.2.1.59). Catalysed by 3-hydroxyacyl-[acyl-carrier-protein] dehydratase: Clos_2536.
9. Enoylpimeloyl-[acp] methyl ester => Pimeloyl-[acyl-carrier protein] methyl ester. Reaction R10122. No gene is listed for this step.
10. Pimeloyl-[acyl-carrier protein] methyl ester => Pimeloyl-[acyl-carrier protein]. Reaction R09725. No gene is listed for this step.

Thiamine biosynthesis, prokaryotes, AIR (+ DXP/tyrosine) => TMP/TPP (module M00127, partly present):
1. Sulfur-carrier protein => Adenylyl-[sulfur-carrier protein]. Reaction R07459. No gene is listed for this step.
2. Adenylyl-[sulfur-carrier protein] => Thiocarboxy-[sulfur-carrier protein]. [Enzyme]-S-sulfanylcysteine + Adenylyl-[sulfur-carrier protein] + Reduced acceptor <=> AMP + Thiocarboxy-[sulfur-carrier protein] + [Enzyme]-cysteine + Acceptor (R07461, EC 2.8.1.4). Catalysed by tRNA uracil 4-sulfurtransferase: Clos_1813.
3. New starting compound: L-Tyrosine => Iminoglycine. L-Tyrosine + S-Adenosyl-L-methionine + Reduced acceptor <=> Iminoglycine + 4-Cresol + 5'-Deoxyadenosine + L-Methionine + Acceptor (R10246, EC 4.1.99.19). Catalysed by 2-iminoacetate synthase: Clos_0992.
4. 1-Deoxy-D-xylulose 5-phosphate + Iminoglycine + Thiocarboxy-[sulfur-carrier protein] => 2-[(2R,5Z)-2-Carboxy-4-methylthiazol-5(2H)-ylidene]ethyl phosphate. Reaction R10247. No gene is listed for this step.
5. 2-[(2R,5Z)-2-Carboxy-4-methylthiazol-5(2H)-ylidene]ethyl phosphate => 2-(2-Carboxy-4-methylthiazol-5-yl)ethyl phosphate. Reaction R09977. No gene is listed for this step.
6. New starting compound: Aminoimidazole ribotide => 4-Amino-2-methyl-5-(phosphooxymethyl)pyrimidine. Aminoimidazole ribotide + S-Adenosyl-L-methionine <=> 4-Amino-2-methyl-5-(phosphooxymethyl)pyrimidine + 5'-Deoxyadenosine + L-Methionine + Formate + CO (R03472, EC 4.1.99.17). Catalysed by phosphomethylpyrimidine synthase: Clos_0766.
7. 4-Amino-2-methyl-5-(phosphooxymethyl)pyrimidine => 4-Amino-5-hydroxymethyl-2-methylpyrimidine diphosphate. ATP + 4-Amino-2-methyl-5-(phosphooxymethyl)pyrimidine <=> ADP + 4-Amino-5-hydroxymethyl-2-methylpyrimidine diphosphate (R04509, EC 2.7.4.7). Catalysed by hydroxymethylpyrimidine/phosphomethylpyrimidine kinase: Clos_2695.
8. 4-Amino-5-hydroxymethyl-2-methylpyrimidine diphosphate + 2-(2-Carboxy-4-methylthiazol-5-yl)ethyl phosphate => Thiamin monophosphate. 4-Amino-5-hydroxymethyl-2-methylpyrimidine diphosphate + 2-(2-Carboxy-4-methylthiazol-5-yl)ethyl phosphate <=> Thiamin monophosphate + Diphosphate + CO2 (R10712, EC 2.5.1.3). Catalysed by thiamine-phosphate pyrophosphorylase: Clos_2693.
9. Thiamin monophosphate => Thiamin diphosphate. Reaction R00617. No gene is listed for this step.

De novo pyrimidine biosynthesis, glutamine (+ PRPP) => UMP (module M00051, partly present):
1. L-Glutamine => Carbamoyl phosphate. Reaction R00575. No gene is listed for this step.
2. Carbamoyl phosphate => N-Carbamoyl-L-aspartate. Carbamoyl phosphate + L-Aspartate <=> Orthophosphate + N-Carbamoyl-L-aspartate (R01397, EC 2.1.3.2). Catalysed by aspartate carbamoyltransferase catalytic subunit: Clos_2188.
3. N-Carbamoyl-L-aspartate => (S)-Dihydroorotate. (S)-Dihydroorotate + H2O <=> N-Carbamoyl-L-aspartate (R01993, EC 3.5.2.3). Catalysed by dihydroorotase: Clos_2194.
4. (S)-Dihydroorotate => Orotate. (S)-Dihydroorotate + NAD+ <=> Orotate + H+ + NADH (R01869, EC 1.3.1.14). Catalysed by dihydroorotate dehydrogenase electron transfer subunit: Clos_2192; dihydroorotate dehydrogenase (NAD+) catalytic subunit: Clos_2191.
5. Orotate + 5-Phospho-alpha-D-ribose 1-diphosphate => Orotidine 5'-phosphate. Orotidine 5'-phosphate + Diphosphate <=> Orotate + 5-Phospho-alpha-D-ribose 1-diphosphate (R01870, EC 2.4.2.10). Catalysed by orotate phosphoribosyltransferase: Clos_2190.
6. Orotidine 5'-phosphate => UMP. Orotidine 5'-phosphate <=> UMP + CO2 (R00965, EC 4.1.1.23). Catalysed by orotidine-5'-phosphate decarboxylase: Clos_2193.

Molybdenum cofactor biosynthesis, GTP => molybdenum cofactor (module M00880, partly present):
1. GTP => (8S)-3',8-Cyclo-7,8-dihydroguanosine 5'-triphosphate. GTP + S-Adenosyl-L-methionine + Reduced acceptor <=> (8S)-3',8-Cyclo-7,8-dihydroguanosine 5'-triphosphate + 5'-Deoxyadenosine + L-Methionine + Acceptor (R09394, EC 4.1.99.22). Catalysed by GTP 3',8-cyclase: Clos_0570.
2. (8S)-3',8-Cyclo-7,8-dihydroguanosine 5'-triphosphate => Precursor Z. (8S)-3',8-Cyclo-7,8-dihydroguanosine 5'-triphosphate + H2O <=> Precursor Z + Diphosphate (R11372, EC 4.6.1.17). Catalysed by cyclic pyranopterin monophosphate synthase: Clos_1812.
3. Precursor Z => Molybdopterin. Reaction R09395. No gene is listed for this step.
4. Molybdopterin => Adenylated molybdopterin. ATP + Molybdopterin <=> Diphosphate + Adenylated molybdopterin (R09726, EC 2.7.7.75). Catalysed by molybdopterin adenylyltransferase: Clos_1811.
5. Adenylated molybdopterin => Molybdoenzyme molybdenum cofactor. Adenylated molybdopterin + Molybdate <=> Molybdoenzyme molybdenum cofactor + AMP + H2O (R09735, EC 2.10.1.1). Catalysed by molybdopterin molybdotransferase: Clos_0210, Clos_0219, Clos_1103, Clos_1174, Clos_1175.

Further reactions:
  Riboflavin => FMN. ATP + Riboflavin <=> ADP + FMN (R00549, EC 2.7.1.26). Catalysed by riboflavin kinase / FMN adenylyltransferase: Clos_1532.
  FMN => FAD. ATP + FMN <=> Diphosphate + FAD (R00161, EC 2.7.7.2). Catalysed by riboflavin kinase / FMN adenylyltransferase: Clos_1532.
  4-Hydroxy-3-polyprenylbenzoate => 2-Polyprenylphenol. 2-Polyprenylphenol + CO2 <=> 4-Hydroxy-3-polyprenylbenzoate (R04985, EC 4.1.1.98). Catalysed by flavin prenyltransferase: Clos_0364.
  3-Hydroxy-L-kynurenine => 3-Hydroxyanthranilate. 3-Hydroxy-L-kynurenine + H2O <=> 3-Hydroxyanthranilate + L-Alanine (R02668, EC 3.7.1.3). Catalysed by kynureninase: Clos_2733.
  Nicotinate D-ribonucleotide => Deamino-NAD+. ATP + Nicotinate D-ribonucleotide <=> Diphosphate + Deamino-NAD+ (R03005, EC 2.7.7.18). Catalysed by nicotinate-nucleotide adenylyltransferase: Clos_1748.
  Deamino-NAD+ => NAD+. ATP + Deamino-NAD+ + Ammonia <=> AMP + Diphosphate + NAD+ (R00189, EC 6.3.1.5). Catalysed by NAD+ synthase: Clos_1779.
  Dihydropteroate => Dihydrofolate. ATP + Dihydropteroate + L-Glutamate <=> ADP + Orthophosphate + Dihydrofolate (R02237, EC 6.3.2.12, 6.3.2.17). Catalysed by dihydrofolate synthase / folylpolyglutamate synthase: Clos_2028, Clos_2157.
  Thiamin monophosphate => Thiamine. Thiamin monophosphate + H2O <=> Thiamine + Orthophosphate (R02135, EC 3.1.3.1). Catalysed by alkaline phosphatase: Clos_0143.
  Thiamine => Thiamin diphosphate. ATP + Thiamine <=> AMP + Thiamin diphosphate (R00619, EC 2.7.6.2). Catalysed by thiamine pyrophosphokinase: Clos_1437.
  Dethiobiotin => Biotin. Dethiobiotin + Sulfur donor + 2 S-Adenosyl-L-methionine + 2 e- + 2 H+ <=> Biotin + 2 L-Methionine + 2 5'-Deoxyadenosine (R01078, EC 2.8.1.6). Catalysed by biotin synthase: Clos_0217, Clos_0991.
  L-Valine <=> 3-Methyl-2-oxobutanoic acid. L-Valine + 2-Oxoglutarate <=> 3-Methyl-2-oxobutanoic acid + L-Glutamate (R01214, EC 2.6.1.42). Catalysed by branched-chain amino acid aminotransferase: Clos_0407, Clos_2492.
  3-Aminopropanal => beta-Alanine. 3-Aminopropanal + NAD+ + H2O <=> beta-Alanine + NADH + H+ (R00904, EC 1.2.1.3). Catalysed by aldehyde dehydrogenase (NAD+): Clos_0626.
  AMP => ADP. ATP + AMP <=> 2 ADP (R00127, EC 2.7.4.3). Catalysed by adenylate kinase: Clos_0513.
  UMP <=> UDP. ATP + UMP <=> ADP + UDP (R00158, EC 2.7.4.22). Catalysed by uridylate kinase: Clos_1515.
  L-Glutamate => gamma-L-Glutamyl-L-cysteine. ATP + L-Glutamate + L-Cysteine <=> ADP + Orthophosphate + gamma-L-Glutamyl-L-cysteine (R00894, EC 6.3.2.2). Catalysed by glutamate---cysteine ligase: Clos_0252.
  7,8-Dihydroneopterin 3'-triphosphate => 7,8-Dihydroneopterin. 7,8-Dihydroneopterin 3'-triphosphate + 3 H2O <=> 7,8-Dihydroneopterin + 3 Orthophosphate (R04620, EC 3.1.3.1). Catalysed by alkaline phosphatase: Clos_0143.
  2,3-Dimethyl-5-phytylquinol <=> gamma-Tocopherol (R07502, EC 5.5.1.24). Catalysed by tocopherol cyclase: Clos_0174.
  2-Methyl-6-phytylquinol <=> delta-Tocopherol (R07503, EC 5.5.1.24). Catalysed by tocopherol cyclase: Clos_0174.
  4-Methyl-5-(2-phosphooxyethyl)thiazole + 4-Amino-5-hydroxymethyl-2-methylpyrimidine diphosphate => Thiamin monophosphate. 4-Amino-5-hydroxymethyl-2-methylpyrimidine diphosphate + 4-Methyl-5-(2-phosphooxyethyl)thiazole <=> Diphosphate + Thiamin monophosphate (R03223, EC 2.5.1.3). Catalysed by thiamine-phosphate pyrophosphorylase: Clos_2693.
  NAD+ => NADP+. ATP + NAD+ <=> ADP + NADP+ (R00104, EC 2.7.1.23). Catalysed by NAD+ kinase: Clos_1170.
  Tetrahydrofolate <=> THF-L-glutamate. ATP + Tetrahydrofolate + L-Glutamate <=> ADP + Orthophosphate + THF-L-glutamate (R00942, EC 6.3.2.17). Catalysed by dihydrofolate synthase / folylpolyglutamate synthase: Clos_2028, Clos_2157.
  4-Amino-5-hydroxymethyl-2-methylpyrimidine => 4-Amino-2-methyl-5-(phosphooxymethyl)pyrimidine. ATP + 4-Amino-5-hydroxymethyl-2-methylpyrimidine <=> ADP + 4-Amino-2-methyl-5-(phosphooxymethyl)pyrimidine (R03471, EC 2.7.1.49). Catalysed by hydroxymethylpyrimidine/phosphomethylpyrimidine kinase: Clos_2695.
  5-(2-Hydroxyethyl)-4-methylthiazole => 4-Methyl-5-(2-phosphooxyethyl)thiazole. ATP + 5-(2-Hydroxyethyl)-4-methylthiazole <=> ADP + 4-Methyl-5-(2-phosphooxyethyl)thiazole (R04448, EC 2.7.1.50). Catalysed by hydroxyethylthiazole kinase: Clos_2694.
  Enzyme N6-(dihydrolipoyl)lysine <=> Enzyme N6-(lipoyl)lysine. Enzyme N6-(dihydrolipoyl)lysine + NAD+ <=> Enzyme N6-(lipoyl)lysine + NADH + H+ (R07618, EC 1.8.1.4). Catalysed by dihydrolipoyl dehydrogenase: Clos_1037, Clos_2147, Clos_2376.
  L-Methionine => S-Adenosyl-L-methionine. Orthophosphate + Diphosphate + S-Adenosyl-L-methionine <=> ATP + L-Methionine + H2O (R00177, EC 2.5.1.6). Catalysed by S-adenosylmethionine synthetase: Clos_2531.
  Nicotinate => Nicotinate D-ribonucleotide. Nicotinate D-ribonucleotide + Diphosphate + ADP + Orthophosphate <=> Nicotinate + 5-Phospho-alpha-D-ribose 1-diphosphate + ATP + H2O + H+ (R01724, EC 6.3.4.21). Catalysed by nicotinate phosphoribosyltransferase: Clos_2666.
  Cob(I)alamin => Cobamide coenzyme. ATP + Cob(I)alamin <=> Triphosphate + Cobamide coenzyme (R01492, EC 2.5.1.154, 2.5.1.17). Catalysed by cob(I)alamin adenosyltransferase: Clos_0793, Clos_1352; ethanolamine utilization cobalamin adenosyltransferase: Clos_0803.
  L-Cysteine => [Enzyme]-S-sulfanylcysteine. [Enzyme]-cysteine + L-Cysteine <=> [Enzyme]-S-sulfanylcysteine + L-Alanine (R07460, EC 2.8.1.7). Catalysed by cysteine desulfurase: Clos_1670, Clos_1814.
  Octanoic acid => [Lipoyl-carrier protein E2]-N6-octanoyl-L-lysine. ATP + Octanoic acid + Lipoyl-carrier protein E2 <=> [Lipoyl-carrier protein E2]-N6-octanoyl-L-lysine + AMP + Diphosphate (R12429, EC 6.3.1.20). Catalysed by lipoate---protein ligase: Clos_0019.
  THF-polyglutamate <=> THF-polyglutamate. ATP + THF-polyglutamate(n) + L-Glutamate <=> ADP + Orthophosphate + THF-polyglutamate(n+1) (R04241, EC 6.3.2.17). Catalysed by dihydrofolate synthase / folylpolyglutamate synthase: Clos_2028, Clos_2157.

Modules complete in this genome:
  C1-unit interconversion, prokaryotes (M00140)
  Coenzyme A biosynthesis, pantothenate => CoA (M00120)
